One subsystem of Lactobacillus crispatus strain UMNLC15 (Tjmoutinho/Lactobacillus), a genome-scale metabolic model of Lactobacillus crispatus: 24 reactions and 1 gene.
The model file names no subsystems; reactions are grouped by the subsystem or pathway that their identifiers have in BiGG, VMH, KEGG or MetaCyc, so a group may be only a fragment of its pathway.

- ATP + L-Glutamate + tRNA-Glu -> PPi + AMP + H+ + L-Glutamyl-tRNA-Glu in the cytosol. L-Glutamate:tRNA(Glu) ligase (AMP-forming) (EC 6.1.1.17, 6.1.1.24), encoded by 47770__SBML_DOTPSBML_DOT__peg_._2087.
- Heme + 2 H+ -> Protoporphyrin + Fe2+ in the cytosol. protoheme ferro-lyase (protoporphyrin-forming) (EC 4.99.1.1), no gene assigned.
- 6 H2O + 2 Protoporphyrin -> 3 O2 + 2 ProtoporphyrinogenIX in the cytosol. Protoporphyrinogen-IX:oxygen oxidoreductase (EC 1.3.3.4), no gene assigned.
- 2 H2O + 2 CO2 + ProtoporphyrinogenIX -> O2 + 2 H+ + CoproporphyrinogenIII in the cytosol. Coproporphyrinogen:oxygen oxidoreductase(decarboxylating) (EC 1.3.3.3), no gene assigned.
- 4 CO2 + CoproporphyrinogenIII -> 4 H+ + UroporphyrinogenIII in the cytosol. Uroporphyrinogen-III carboxy-lyase (EC 4.1.1.37), no gene assigned.
- 2 S-Adenosyl-L-methionine + UroporphyrinogenIII -> 2 S-Adenosyl-homocysteine + H+ + Precorrin 2 in the cytosol. S-Adenosyl-L-methionine:uroporphyrin-III C-methyltransferase (EC 2.1.1.107), no gene assigned.
- S-Adenosyl-homocysteine + H+ + Cobalt-precorrin 5 -> S-Adenosyl-L-methionine + Cobalt-precorrin 4 in the cytosol. cobalt-precorrin-4 methyltransferase (EC 2.1.1.133), no gene assigned.
- S-Adenosyl-homocysteine + Cobalt-precorrin 4 -> S-Adenosyl-L-methionine + Cobalt-precorrin 3 in the cytosol. precorrin-3B C17-methyltransferase (EC 2.1.1.131), no gene assigned.
- NAD + Precorrin 2 -> NADH + 2 H+ + Sirohydrochlorin in the cytosol. S-Adenosyl-L-methionine:uroporphyrin-III C-methyltransferase (EC 1.3.1.76), no gene assigned.
- Sirohydrochlorin + Fe2+ -> 2 H+ + Siroheme in the cytosol. S-Adenosyl-L-methionine:uroporphyrin-III C-methyltransferase (EC 4.99.1.4), no gene assigned.
- 2 H+ + Cobalt-precorrin 2 -> Co2+ + Sirohydrochlorin in the cytosol. sirohydrochlorin cobalt-lyase (EC 4.99.1.3), no gene assigned.
- 2 ADP + 2 Phosphate + 2 L-Glutamate + 2 H+ + Cob(II)yrinate diamide -> 2 H2O + 2 ATP + 2 L-Glutamine + Cobyrinate in the cytosol. cobyrinate:L-glutamine amido-ligase (ADP-forming) (EC 6.3.5.11), no gene assigned.
- Cobyrinate -> 2 H+ + Cobalt-precorrin 8 in the cytosol. precorrin-8X methylmutase (EC 5.4.1.2, 5.4.99.60), no gene assigned.
- ATP + H+ + Cobinamide -> Triphosphate + Adenosyl cobinamide in the cytosol. ATP:cobinamide Cobeta-adenosyltransferase (EC 2.5.1.17), no gene assigned.
- Triphosphate + Adenosyl cobyrinate diamide -> ATP + H+ + Cob(I)yrinate diamide in the cytosol. ATP:cob(I)yrinic acid-a,c-diamide Cobeta-adenosyltransferase (EC 2.5.1.17), no gene assigned.
- ATP + Adenosyl cobinamide -> ADP + H+ + Adenosyl cobinamide phosphate in the cytosol. Adenosyl cobinamide kinase (EC 2.7.1.156), no gene assigned.
- GTP + Adenosyl cobinamide phosphate -> PPi + H+ + Adenosylcobinamide-GDP in the cytosol. Adenosyl cobinamide phosphate guanyltransferase (EC 2.7.7.62), no gene assigned.
- alpha-Ribazole + Adenosylcobinamide-GDP -> H+ + GMP + Calomide in the cytosol. Adenosylcobalamin 5'-phosphate synthase (EC 2.7.8.26), no gene assigned.
- H2O + Adenosyl cobinamide -> 1-Aminopropan-2-ol + Adenosylcobyric acid in the cytosol. adenosylcobinamide amidohydrolase (EC 3.5.1.90), no gene assigned.
- 4 ADP + 4 Phosphate + 4 L-Glutamate + 4 H+ + Adenosylcobyric acid -> 4 H2O + 4 ATP + 4 L-Glutamine + Adenosyl cobyrinate diamide in the cytosol. adenosylcobyric acid synthase (glutamine-hydrolysing) (EC 6.3.5.10), no gene assigned.
- Nicotinate ribonucleotide + Dimethylbenzimidazole -> H+ + Niacin + alpha-Ribazole 5'-phosphate in the cytosol. Nicotinate-nucleotide:dimethylbenzimidazole phospho-D-ribosyltransferase (EC 2.4.2.21), no gene assigned.
- H2O + alpha-Ribazole 5'-phosphate -> Phosphate + alpha-Ribazole in the cytosol. alpha-ribazole 5-phosphate phosphatase (EC 3.1.3.73), no gene assigned.
- NADP + Cobalt-precorrin 6B -> NADPH + H+ + Cobalt-precorrin 6 in the cytosol. precorrin-6A reductase (EC 1.3.1.54), no gene assigned.
- 2 H2O + 4 fe3 -> O2 + 4 H+ + 4 Fe2+ in the cytosol. Fe(II):oxygen oxidoreductase (EC 1.16.3.1), no gene assigned.

Subsystem: Porphyrin and chlorophyll metabolism